One subsystem of AGORA 1.03 Brevibacterium casei S18, a genome-scale metabolic model of Brevibacterium casei S18: 11 reactions and 11 genes.

reaction | equation | compartment | EC | gene rule | PMID
4-amino-5-hydroxymethyl-2-methylpyrimidine synthetase | 5-amino-1-(5-phospho-D-ribosyl)imidazole + H2O → 4-Amino-5-hydroxymethyl-2-methylpyrimidine + glycolaldehyde + 0.5 O2 + phosphate | cytosol | - | g.25726.CDS.1645 | -
hydroxymethylpyrimidine kinase (ATP) | 4-Amino-5-hydroxymethyl-2-methylpyrimidine + ATP → 4-Amino-2-methyl-5-phosphomethylpyrimidine + ADP + H+ | cytosol | 2.7.1.49 | 1229781.4.peg.821 | -
phosphomethylpyrimidine kinase | 4-Amino-2-methyl-5-phosphomethylpyrimidine + ATP → 2-Methyl-4-amino-5-hydroxymethylpyrimidine diphosphate + ADP | cytosol | 2.7.4.7 | 1229781.4.peg.821 | -
thiamine-phosphate diphosphorylase | 2-Methyl-4-amino-5-hydroxymethylpyrimidine diphosphate + 4-Methyl-5-(2-phosphoethyl)-thiazole + H+ → Diphosphate + Thiamin monophosphate | cytosol | 2.5.1.3 | 1229781.4.peg.286 or 1229781.4.peg.822 | -
thiamine-phosphate kinase | ATP + Thiamin monophosphate → ADP + Thiamine diphosphate | cytosol | 2.7.4.16 | g.25726.CDS.1969 | -
4-amino-2-methyl-5-phosphomethylpyrimidine synthetase | 5-amino-1-(5-phospho-D-ribosyl)imidazole + H2O + NAD+ → 4-Amino-2-methyl-5-phosphomethylpyrimidine + 2 Formate + 3 H+ + NADH | cytosol | - | 1229781.4.peg.1492 | -
Glycine oxidase | Glycine + O2 → Hydrogen peroxide + Iminoglycine | cytosol | - | g.25726.CDS.247 | -
GLYO1 | Glycine + H2O + O2 → glyoxylate + Hydrogen peroxide + Ammonium | cytosol | - | g.25726.CDS.247 | -
thiazole phosphate synthesis | ATP + L-cysteine + 1-deoxy-D-xylulose 5-phosphate + L-tyrosine → 4-Hydroxy-benzyl alcohol + 4-Methyl-5-(2-phosphoethyl)-thiazole + L-alanine + AMP + CO2 + H2O + H+ + Diphosphate | cytosol | - | 1229781.4.peg.283 | -
thiaminase | H2O + Thiamin → 4-Amino-5-hydroxymethyl-2-methylpyrimidine + 4-Methyl-5-(2-hydroxyethyl)-thiazole + H+ | cytosol | 3.5.99.2 | g.25726.CDS.908 or g.25726.CDS.1428 | -
hydroxyethylthiazole kinase | 4-Methyl-5-(2-hydroxyethyl)-thiazole + ATP → 4-Methyl-5-(2-phosphoethyl)-thiazole + ADP + H+ | cytosol | 2.7.1.50 | g.25726.CDS.625 | -

Genes: g.25726.CDS.1645, 1229781.4.peg.1492, g.25726.CDS.247, g.25726.CDS.625, 1229781.4.peg.821, 1229781.4.peg.283, g.25726.CDS.908, g.25726.CDS.1428, g.25726.CDS.1969, 1229781.4.peg.286, 1229781.4.peg.822

Subsystem: Thiamine metabolism